Escherichia sp. 1_1_43 (cgj-tang/MAMBO_MCMC_run): Fatty acid synthesis
Organism: Escherichia sp.
25 reactions and 4 genes.
The model file names no subsystems; reactions are grouped by the subsystem or pathway that their identifiers have in BiGG, VMH, KEGG or MetaCyc, so a group may be only a fragment of its pathway.

1. 10-methyl-3-hydroxy-undecanoyl-ACP hydro-lyase (3HAD10M11), EC 4.2.1.59
   10-methyl-3-hydroxy-undecanoyl-ACP → 10-methyl-trans-undec-2-enoyl-ACP + H2O  (cytosol)
   Genes: 0000000.0.peg.263 [g7]

2. 10-methyl-3-hydroxy-dodecanoyl-ACP hydro-lyase (3HAD10M12), EC 4.2.1.59
   10-methyl-3-hydroxy-dodecanoyl-ACP → 10-methyl-trans-dodec-2-enoyl-ACP + H2O  (cytosol)
   Genes: 0000000.0.peg.263 [g7]

3. 11-methyl-3-hydroxy-dodecanoyl-ACP hydro-lyase (3HAD11M12), EC 4.2.1.59
   11-methyl-3-hydroxy-dodecanoyl-ACP → 11-methyl-trans-dodec-2-enoyl-ACP + H2O  (cytosol)
   Genes: 0000000.0.peg.263 [g7]

4. 12-methyl-3-hydroxy-tridecanoyl-ACP hydro-lyase (3HAD12M13), EC 4.2.1.59
   12-methyl-3-hydroxy-tridecanoyl-ACP → 12-methyl-trans-tridec-2-enoyl-ACP + H2O  (cytosol)
   Genes: 0000000.0.peg.263 [g7]

5. 12-methyl-3-hydroxy-tetra-decanoyl-ACP hydro-lyase (3HAD12M14), EC 4.2.1.59
   12-methyl-3-hydroxy-tetra-decanoyl-ACP → 12-methyl-trans-tetra-dec-2-enoyl-ACP + H2O  (cytosol)
   Genes: 0000000.0.peg.263 [g7]

6. 13-methyl-3-hydroxy-tetra-decanoyl-ACP hydro-lyase (3HAD13M14), EC 4.2.1.59
   13-methyl-3-hydroxy-tetra-decanoyl-ACP → 13-methyl-trans-tetra-dec-2-enoyl-ACP + H2O  (cytosol)
   Genes: 0000000.0.peg.263 [g7]

7. 14-methyl-3-hydroxy-pentadecanoyl-ACP hydro-lyase (3HAD14M15), EC 4.2.1.59
   14-methyl-3-hydroxy-pentadecanoyl-ACP → 14-methyl-trans-pentadec-2-enoyl-ACP + H2O  (cytosol)
   Genes: 0000000.0.peg.263 [g7]

8. 14-methyl-3-hydroxy-hexa-decanoyl-ACP hydro-lyase (3HAD14M16), EC 4.2.1.59
   14-methyl-3-hydroxy-hexa-decanoyl-ACP → 14-methyl-trans-hexa-dec-2-enoyl-ACP + H2O  (cytosol)
   Genes: 0000000.0.peg.263 [g7]

9. 15-methyl-3-hydroxy-hexa-decanoyl-ACP hydro-lyase (3HAD15M16), EC 4.2.1.59
   15-methyl-3-hydroxy-hexa-decanoyl-ACP → 15-methyl-trans-hexa-dec-2-enoyl-ACP + H2O  (cytosol)
   Genes: 0000000.0.peg.263 [g7]

10. 4-methyl-3-hydroxy-pentanoyl-ACP hydro-lyase (3HAD4M5), EC 4.2.1.59
   4-methyl-3-hydroxy-pentanoyl-ACP → 4-methyl-trans-pent-2-enoyl-ACP + H2O  (cytosol)
   Genes: 0000000.0.peg.263 [g7]

11. 4-methyl-3-hydroxy-hexanoyl-ACP hydro-lyase (3HAD4M6), EC 4.2.1.59
   4-methyl-3-hydroxy-hexanoyl-ACP → 4-methyl-trans-hex-2-enoyl-ACP + H2O  (cytosol)
   Genes: 0000000.0.peg.263 [g7]

12. 5-methyl-3-hydroxy-hexanoyl-ACP hydro-lyase (3HAD5M6), EC 4.2.1.59
   5-methyl-3-hydroxy-hexanoyl-ACP → 5-methyl-trans-hex-2-enoyl-ACP + H2O  (cytosol)
   Genes: 0000000.0.peg.263 [g7]

13. 6-methyl-3-hydroxy-heptanoyl-ACP hydro-lyase (3HAD6M7), EC 4.2.1.59
   6-methyl-3-hydroxy-heptanoyl-ACP → 6-methyl-trans-hept-2-enoyl-ACP + H2O  (cytosol)
   Genes: 0000000.0.peg.263 [g7]

14. 6-methyl-3-hydroxy-octanoyl-ACP hydro-lyase (3HAD6M8), EC 4.2.1.59
   6-methyl-3-hydroxy-octanoyl-ACP → 6-methyl-trans-oct-2-enoyl-ACP + H2O  (cytosol)
   Genes: 0000000.0.peg.263 [g7]

15. 7-methyl-3-hydroxy-octanoyl-ACP hydro-lyase (3HAD7M8), EC 4.2.1.59
   7-methyl-3-hydroxy-octanoyl-ACP → 7-methyl-trans-oct-2-enoyl-ACP + H2O  (cytosol)
   Genes: 0000000.0.peg.263 [g7]

16. 8-methyl-3-hydroxy-decanoyl-ACP hydro-lyase (3HAD8M10), EC 4.2.1.59
   8-methyl-3-hydroxy-decanoyl-ACP → 8-methyl-trans-dec-2-enoyl-ACP + H2O  (cytosol)
   Genes: 0000000.0.peg.263 [g7]

17. 8-methyl-3-hydroxy-nonanoyl-ACP hydro-lyase (3HAD8M9), EC 4.2.1.59
   8-methyl-3-hydroxy-nonanoyl-ACP → 8-methyl-trans-non-2-enoyl-ACP + H2O  (cytosol)
   Genes: 0000000.0.peg.263 [g7]

18. 9-methyl-3-hydroxy-decanoyl-ACP hydro-lyase (3HAD9M10), EC 4.2.1.59
   9-methyl-3-hydroxy-decanoyl-ACP → 9-methyl-trans-dec-2-enoyl-ACP + H2O  (cytosol)
   Genes: 0000000.0.peg.263 [g7]

19. 2-Methylprop-2-enoyl-CoA (2-Methylbut-2-enoyl-CoA) (ECOAH9), EC 4.2.1.17
   2-methylcrotonoyl-CoA(4-) + H2O ⇌ (2S,3S)-3-hydroxy-2-methylbutanoyl-CoA(4-)  (cytosol)
   Genes: 0000000.0.peg.1910 [g8]

20. fatty-acid--CoA ligase (ANTEISO15) (FACOALAI15), EC 6.2.1.3
   ATP + CoA + Fatty acid (Anteiso-C15:0) ⇌ fa4coa,Anteiso-C15:0 CoA Anteisopentadecanoyl-CoA + AMP + Diphosphate  (cytosol)
   Genes: 0000000.0.peg.945 [g172] and 0000000.0.peg.946 [g173]

21. fatty-acid--CoA ligase (ANTEISO17) (FACOALAI17), EC 6.2.1.3
   ATP + CoA + Fatty acid (Anteiso-C17:0) ⇌ fa12coa,Anteiso-C17:0 CoA Anteisoheptadecanoyl-CoA + AMP + Diphosphate  (cytosol)
   Genes: 0000000.0.peg.945 [g172] and 0000000.0.peg.946 [g173]

22. fatty-acid--CoA ligase (ISO14) (FACOALI14), EC 6.2.1.3
   ATP + CoA + Fatty acid (Iso-C14:0) ⇌ AMP + fa1coa,Iso-C14:0 CoA Isotetradecanoyl-CoA + Diphosphate  (cytosol)
   Genes: 0000000.0.peg.945 [g172] and 0000000.0.peg.946 [g173]

23. fatty-acid--CoA ligase (ISO15) (FACOALI15), EC 6.2.1.3
   ATP + CoA + Fatty acid (Iso-C15:0) ⇌ AMP + fa3coa,Iso-C15:0 CoA Isopentadecanoyl-CoA + Diphosphate  (cytosol)
   Genes: 0000000.0.peg.945 [g172] and 0000000.0.peg.946 [g173]

24. fatty-acid--CoA ligase (ISO16) (FACOALI16), EC 6.2.1.3
   ATP + CoA + Fatty acid (iso-C16:0) ⇌ AMP + fa6coa,Iso-C16:0 CoA Isohexadecanoyl-CoA + Diphosphate  (cytosol)
   Genes: 0000000.0.peg.945 [g172] and 0000000.0.peg.946 [g173]

25. fatty-acid--CoA ligase (ISO17) (FACOALI17), EC 6.2.1.3
   ATP + CoA + Fatty acid (Iso-C17:0) ⇌ AMP + fa11coa, Iso-C17:0 CoA Isoheptadecanoyl-CoA + Diphosphate  (cytosol)
   Genes: 0000000.0.peg.945 [g172] and 0000000.0.peg.946 [g173]

Genes: 0000000.0.peg.263, 0000000.0.peg.1910, 0000000.0.peg.945, 0000000.0.peg.946